645464.3 (emmamglass/PATHGENN): Alanine, aspartate and glutamate metabolism
Organism: Campylobacter jejuni subsp. jejuni M1
13 reactions and 17 genes.
The model file names no subsystems; reactions are grouped by the subsystem or pathway that their identifiers have in BiGG, VMH, KEGG or MetaCyc, so a group may be only a fragment of its pathway.
Identifiers like cjv:MTVDSCj20_0028 are KEGG genes, often of other species, which seem to stand in for this genome's matching genes.

1. ASNN (rxn30618_c), EC 3.5.1.1, 3.5.1.38
   L-Asparagine + H2O => NH3 + L-Aspartate  (cytosol)
   Genes: cjv:MTVDSCj20_0028

2. L-Aspartate ammonia-lyase (rxn00347_c), EC 3.5.1.38, 4.3.1.1
   L-Aspartate <=> Fumarate + NH3  (cytosol)
   Genes: cjj:CJJ81176_0122 or caby:Cabys_2095

3. 2-(Nomega-L-arginino)succinate arginine-lyase (fumarate-forming) (rxn27716_c), EC 4.3.2.1
   L-Argininosuccinate <=> L-Arginine + Fumarate  (cytosol)
   Genes: cju:C8J_0868

4. Aspartate Racemase (rxn00348_c), EC 5.1.1.13
   L-Aspartate <=> D-Aspartate  (cytosol)
   Genes: cju:C8J_0077

5. ARGSS (rxn27717_c), EC 6.3.4.5
   ATP + L-Aspartate + Citrulline => PPi + AMP + 2 H+ + L-Argininosuccinate  (cytosol)
   Genes: cju:C8J_0621

6. 2-oxoglutarate-glutamate aminotransferase (rxn30355_c), EC 2.6.1.1
   2-Oxoglutarate + L-Aspartate <=> L-Glutamate + Oxaloacetate  (cytosol)
   Genes: cju:C8J_0713

7. Glucosamine--Fructose-6-Phosphate Aminotransferase (Isomerizing) (rxn32371_c), EC 2.6.1.16
   D-fructose-6-phosphate + L-Glutamine <=> D-Glucosamine phosphate + L-Glutamate  (cytosol)
   Genes: cju:C8J_1283 or plz:S4054249_18540

8. Glutamate-Ammonia Ligase (rxn19836_c), EC 6.3.1.2
   ATP + NH3 + L-Glutamate => ADP + Phosphate + L-Glutamine + H+  (cytosol)
   Genes: cjj:CJJ81176_0722

9. GOGAT (rxn27889_c), EC 1.4.1.13
   NADP + 2 L-Glutamate <=> NADPH + 2-Oxoglutarate + L-Glutamine + H+  (cytosol)
   Genes: cjm:CJM1_0007 or cju:C8J_0008 or bbay:A4V04_07485

10. Glutamate Dehydrogenase 2 (rxn27887_c), EC 1.4.1.3, 1.4.1.4
   H2O + NADP + L-Glutamate <=> NADPH + NH3 + 2-Oxoglutarate + H+  (cytosol)
   Genes: cjm:CJM1_0007 or cju:C8J_0008 or bbay:A4V04_07485

11. GLUN (rxn30680_c), EC 3.5.1.2, 3.5.1.38, 6.3.5.4
   H2O + L-Glutamine => NH3 + L-Glutamate  (cytosol)
   Genes: cjm:CJM1_0262 or haxi:HAALTHF_04080n or cju:C8J_1399

12. (S)-1-Pyrroline-5-Carboxylate:Nadp+ Oxidoreductase (rxn33563_c), EC 1.5.1.12
   2 H2O + NADP + 1-Pyrroline-5-carboxylate <=> NADPH + L-Glutamate + H+  (cytosol)
   Genes: cju:C8J_1406

13. 1-Pyrroline-5-Carboxylate Dehydrogenase (rxn32901_c), EC 1.5.1.12
   2 H2O + NAD + 1-Pyrroline-5-carboxylate <=> NADH + L-Glutamate + H+  (cytosol)
   Genes: cju:C8J_1406